One subsystem of AGORA2 Bacillus cereus HuA2 1, a genome-scale metabolic model of Bacillus cereus HuA2 1, version 2.01: 5 reactions and 5 genes.

reaction | equation | compartment | EC | gene rule | PMID
salicylate,NADH:oxygen oxidoreductase | 4-Hydroxymethylsalicylate + 2 proton + Nicotinamide adenine dinucleotide - reduced + O2 => 4-Hydroxymethylcatechol + Carbon dioxide + Water + Nicotinamide adenine dinucleotide | cytosol | 1.14.13.1 | IG3_RS08245 | -
salicylate,NADH:oxygen oxidoreductase | 2 proton + m-Cresotic acid + Nicotinamide adenine dinucleotide - reduced + O2 => 4-Methylcatechol + Carbon dioxide + Water + Nicotinamide adenine dinucleotide | cytosol | 1.14.13.1 | IG3_RS08245 | -
Spore photoproduct lyase (EC 4.1.99.-) | 2-Methylnaphthalene + Fumarate => Naphthyl-2-methyl-succinic acid | cytosol | 4.1.99.- | WP_002067092.1 or IG3_RS18835 | -
Acetyl-CoA:acetoacetyl-CoA transferase, alpha subunit (EC 2.8.3.8) | Naphthyl-2-methyl-succinic acid + Succinyl-CoA <=> Naphthyl-2-methyl-succinyl-CoA + Succinate | cytosol | 2.8.3.- | IG3_RS08750 and IG3_RS08745 | -
salicylate,NADH:oxygen oxidoreductase | 3-Methylsalicylate + 2 proton + Nicotinamide adenine dinucleotide - reduced + O2 => 3-Methylcatechol + Carbon dioxide + Water + Nicotinamide adenine dinucleotide | cytosol | 1.14.13.1 | IG3_RS08245 | -

Genes: IG3_RS08245, WP_002067092.1, IG3_RS18835, IG3_RS08750, IG3_RS08745

Subsystem: Naphthalene degradation